One subsystem of GCA_003269275.1 (dienerlab/2026_strain_course), a genome-scale metabolic model of an organism or community that the file does not name: 4 reactions and 5 genes.

reaction | equation | compartment | EC | gene rule | PMID
oxaloacetate carboxy-lyase (pyruvate-forming) | H+ + Oxaloacetate => CO2 + Pyruvate | cytosol | 1.1.1.40 | QLTS01000001_1_753 or QLTS01000004_1_100 or QLTS01000008_1_95 or QLTS01000009_1_133 or QLTS01000018_1_3 | -
D-4-Hydroxy-2-oxoglutarate glyoxylate-lyase | (2R)-2-hydroxy-4-oxopentanedioate <=> Pyruvate + Glyoxalate | cytosol | 4.1.1.112 | QLTS01000001_1_753 or QLTS01000004_1_100 or QLTS01000008_1_95 or QLTS01000018_1_3 | -
2-Hydroxyethylenedicarboxylate carboxy-lyase (pyruvate-forming) | H+ + enol-Oxaloacetate => CO2 + Pyruvate | cytosol | 4.1.1.112 | QLTS01000001_1_753 or QLTS01000004_1_100 or QLTS01000008_1_95 or QLTS01000018_1_3 | -
methyloxaloacetate carboxy-lyase (2-oxobutanoate-forming) | H+ + Methyloxaloacetate => CO2 + 2-Oxobutyrate | cytosol | 4.1.1.112 | QLTS01000001_1_753 or QLTS01000004_1_100 or QLTS01000008_1_95 or QLTS01000018_1_3 | -

Subsystem: methylgallate degradation